Gut microbiome atlas model msp_0036: Lysine biosynthesis
Organism: Bacteroides eggerthii (metagenomic species pangenome msp_0036)
15 reactions.
The model file names no subsystems; reactions are grouped by the subsystem or pathway that their identifiers have in BiGG, VMH, KEGG or MetaCyc, so a group may be only a fragment of its pathway.

1. L-2-Aminoadipate:2-oxoglutarate aminotransferase (rxn01423), EC 2.6.1.39
   2-Oxoglutarate + L-2-Aminoadipate <-> L-Glutamate + 2-Oxoadipate  (cytosol)

2. Acetyl-L,L-diaminopimelate aminotransferase (rxn03086), EC 2.6.1.-
   2-Oxoglutarate + N-acetyl-LL-2,6-diaminopimelate <-> L-Glutamate + L-2-Acetamido-6-oxopimelate  (cytosol)

3. N-Succinyl-L-2,6-diaminoheptanedioate:2-ocoglytarate (rxn03087), EC 2.6.1.17
   2-Oxoglutarate + N-Succinyl-L-2,6-diaminopimelate <-> L-Glutamate + N-Succinyl-L-2-amino-6-oxopimelate  (cytosol)

4. Acetyl-CoA:L-2,3,4,5-tetrahydrodipicolinate N2-acetyltransferase (rxn03030), EC 2.3.1.89
   H2O + Acetyl-CoA + tetrahydrodipicolinate <-> CoA + L-2-Acetamido-6-oxopimelate  (cytosol)

5. N6-Acetyl-LL-2,6-diaminoheptanedioate amidohydrolase (rxn01972), EC 3.5.1.47
   H2O + N-acetyl-LL-2,6-diaminopimelate -> Acetate + LL-2,6-Diaminopimelate  (cytosol)

6. N-Succinyl-LL-2,6-diaminoheptanedioate amidohydrolase (rxn01973), EC 3.5.1.18
   H2O + N-Succinyl-L-2,6-diaminopimelate <-> Succinate + LL-2,6-Diaminopimelate  (cytosol)

7. LL-2,6-Diaminoheptanedioate 2-epimerase (rxn01974), EC 5.1.1.7
   LL-2,6-Diaminopimelate <-> meso-2,6-Diaminopimelate  (cytosol)

8. meso-2,6-Diaminoheptanedioate carboxy-lyase (rxn00313), EC 4.1.1.20
   H+ + meso-2,6-Diaminopimelate -> CO2 + L-Lysine  (cytosol)

9. N6-(L-1,3-Dicarboxypropyl)-L-lysine:NAD+ oxidoreductase (rxn00510), EC 1.5.1.7
   NADH + 2-Oxoglutarate + L-Lysine + H+ -> H2O + NAD + Saccharopine  (cytosol)

10. meso-2,6-diaminoheptanedioate:NADP+ oxidoreductase (deaminating) (rxn01991), EC 1.4.1.16
   H2O + NADP + meso-2,6-Diaminopimelate <-> NADPH + NH3 + H+ + L-2-Amino-6-oxopimelate  (cytosol)

11. UDP-N-acetylmuramoyl-L-alanyl-D-glutamate:meso-2,6- (rxn02011), EC 6.3.2.13
   ATP + meso-2,6-Diaminopimelate + UDP-N-acetylmuramoyl-L-alanyl-D-glutamate -> ADP + Phosphate + H+ + UDP-N-acetylmuramoyl-L-alanyl-D-gamma-glutamyl-meso-2-6-diaminopimelate  (cytosol)

12. UDP-N-acetylmuramoyl-L-alanyl-D-glutamyl-meso-2,6- (rxn03164), EC 6.3.2.10, 6.3.2.15
   ATP + Ala-Ala + UDP-N-acetylmuramoyl-L-alanyl-D-gamma-glutamyl-meso-2-6-diaminopimelate -> ADP + Phosphate + H+ + UDP-N-acetylmuramoyl-L-alanyl-D-glutamyl-6-carboxy-L-lysyl-D-alanyl- D-alanine  (cytosol)

13. LL-2,6-diaminoheptanedioate:2-oxoglutarate aminotransferase (rxn07441), EC 2.6.1.83
   2-Oxoglutarate + LL-2,6-Diaminopimelate -> H2O + L-Glutamate + H+ + tetrahydrodipicolinate  (cytosol)

14. 2,3,4,5-Tetrahydrodipicolinate:NAD+ oxidoreductase (rxn02928), EC 1.3.1.26
   NAD + tetrahydrodipicolinate <-> NADH + H+ + Dihydrodipicolinate  (cytosol)

15. 2,3,4,5-Tetrahydrodipicolinate:NADP+ oxidoreductase (rxn02929), EC 1.3.1.26
   NADP + tetrahydrodipicolinate <-> NADPH + H+ + Dihydrodipicolinate  (cytosol)